output_pathwaytools_HS (PaulineGHG/aucomana): purine nucleobases degradation I (anaerobic)
Organism: an organism or community that the file does not name
5 reactions and 12 genes.

1. propionate kinase (ACETATEKIN-RXN)
   ATP + acetate <-> ADP + acetyl phosphate  (cytosol)
   Genes: (CP000802_1_2435) or (CP000802_1_3302)

2. guanine deaminase (GUANINE-DEAMINASE-RXN)
   H+ + H2O + guanine -> ammonium + xanthine  (cytosol)
   Genes: CP000802_1_3038

3. methylenetetrahydrofolate dehydrogenase/methenyltetrahydrofolate cyclohydrolase (METHENYLTHFCYCLOHYDRO-RXN)
   a 5,10-methenyltetrahydrofolate + H2O <-> an N10-formyltetrahydrofolate + H+  (cytosol)
   Genes: CP000802_1_0603

4. formyltetrahydrofolate deformylase (FORMYLTHFDEFORMYL-RXN)
   an N10-formyltetrahydrofolate + H2O -> a tetrahydrofolate + formate + H+  (cytosol)
   Genes: CP000802_1_1334

5. formate dehydrogenase-O (1.2.1.2-RXN)
   formate + NAD+ <-> CO2 + NADH  (cytosol)
   Genes: (CP000802_1_4323) or (CP000802_1_1552) or (CP000802_1_4120) or (CP000802_1_4122) or (CP000802_1_1553) or (CP000802_1_4121) or (CP000802_1_1551)

Genes: CP000802_1_4323, CP000802_1_1552, CP000802_1_4120, CP000802_1_4122, CP000802_1_1553, CP000802_1_4121, CP000802_1_1551, CP000802_1_2435, CP000802_1_3302, CP000802_1_1334, CP000802_1_3038, CP000802_1_0603